One subsystem of iEC1364_W_unique_saku2 (ivanmm25/FLYCOP_tools), a genome-scale metabolic model of an organism or community that the file does not name: 24 reactions and 26 genes.
The model file names no subsystems; reactions are grouped by the subsystem or pathway that their identifiers have in BiGG, VMH, KEGG or MetaCyc, so a group may be only a fragment of its pathway.

reaction | equation | compartment | EC | gene rule | PMID
3-deoxy-D-arabino-heptulosonate 7-phosphate synthetase | H2O + Phosphoenolpyruvate + D-Erythrose 4-phosphate -> Phosphate + 2-Dehydro-3-deoxy-D-arabino-heptonate 7-phosphate | cytosol | 2.5.1.54 | ECW_m2829 or ECW_m0809 or ECW_m1873 | -
3-dehydroquinate synthase | 2-Dehydro-3-deoxy-D-arabino-heptonate 7-phosphate -> Phosphate + 3-Dehydroquinate | cytosol | 4.2.3.4 | ECW_m3644 | -
3-dehydroquinate dehydratase, irreversible | 3-Dehydroquinate -> H2O + 3-Dehydroshikimate | cytosol | 4.2.1.10 | ECW_m1862 | -
Shikimate dehydrogenase | H+ + NADPH + 3-Dehydroshikimate <-> NADP+ + Shikimate | cytosol | 1.1.1.25, 1.1.1.282 | ECW_m1861 or ECW_m3549 | -
Shikimate kinase | ATP + Shikimate -> ADP + H+ + Shikimate 5-phosphate | cytosol | 2.7.1.71 | ECW_m3645 or ECW_m0458 | -
3-phosphoshikimate 1-carboxyvinyltransferase | Phosphoenolpyruvate + Shikimate 5-phosphate <-> Phosphate + 5-O-(1-Carboxyvinyl)-3-phosphoshikimate | cytosol | 2.5.1.19 | ECW_m1018 | -
Chorismate synthase | 5-O-(1-Carboxyvinyl)-3-phosphoshikimate -> Chorismate + Phosphate | cytosol | 4.2.3.5 | ECW_m2518 | -
Anthranilate synthase | L-Glutamine + Chorismate -> L-Glutamate + H+ + Anthranilate + Pyruvate | cytosol | 4.1.3.27 | ECW_m1355 and ECW_m1356 | -
Acetyl-CoA:anthranilate acetyltransferase | Acetyl-CoA + Anthranilate -> CoA + N-Acetylanthranilate | cytosol | - | ECW_m1591 | -
Anthranilate phosphoribosyltransferase | Anthranilate + 5-Phospho-alpha-D-ribose 1-diphosphate -> Diphosphate + N-(5-Phospho-D-ribosyl)anthranilate | cytosol | 2.4.2.18 | ECW_m1355 | -
Phosphoribosylanthranilate isomerase (irreversible) | N-(5-Phospho-D-ribosyl)anthranilate -> 1-(2-Carboxyphenylamino)-1-deoxy-D-ribulose 5-phosphate | cytosol | 5.3.1.24 | ECW_m1354 | -
Indole-3-glycerol-phosphate synthase | H+ + 1-(2-Carboxyphenylamino)-1-deoxy-D-ribulose 5-phosphate -> H2O + CO2 + C'-(3-Indolyl)-glycerol 3-phosphate | cytosol | 4.1.1.48 | ECW_m1354 | -
Tryptophan synthase (indoleglycerol phosphate) | L-Serine + C'-(3-Indolyl)-glycerol 3-phosphate -> H2O + L-Tryptophan + Glyceraldehyde 3-phosphate | cytosol | 4.2.1.20 | ECW_m1352 and ECW_m1353 | -
Tryptophanase (L-tryptophan) | H2O + L-Tryptophan <-> Ammonium + Pyruvate + Indole | cytosol | 4.1.99.1 | ECW_m4007 | -
Tryptophan synthase (indole) | L-Serine + Indole -> H2O + L-Tryptophan | cytosol | 4.2.1.122, 4.2.1.20 | ECW_m1352 and ECW_m1353 | -
Tryptophan synthase (indoleglycerol phosphate) | C'-(3-Indolyl)-glycerol 3-phosphate -> Glyceraldehyde 3-phosphate + Indole | cytosol | 4.1.2.8, 4.2.1.20 | ECW_m1352 and ECW_m1353 | -
Phenylalanine transaminase | L-Phenylalanine + 2-Oxoglutarate <-> L-Glutamate + Phenylpyruvate | cytosol | 2.6.1.1, 2.6.1.5, 2.6.1.57 | ECW_m4419 or ECW_m1038 or ECW_m4069 | -
Tyrosine transaminase | L-Tyrosine + 2-Oxoglutarate <-> L-Glutamate + 3-(4-Hydroxyphenyl)pyruvate | cytosol | 2.6.1.1, 2.6.1.5, 2.6.1.57 | ECW_m4419 or ECW_m1038 | -
Chorismate mutase | Chorismate -> Prephenate | cytosol | 5.4.99.5 | ECW_m2827 or ECW_m2828 | -
Prephenate dehydrogenase | NAD+ + Prephenate -> NADH + CO2 + 3-(4-Hydroxyphenyl)pyruvate | cytosol | 1.3.1.12 | ECW_m2828 | -
Prephenate dehydratase | H+ + Prephenate -> H2O + CO2 + Phenylpyruvate | cytosol | 4.2.1.51, 4.2.1.91 | ECW_m2827 | -
Quinate dehydrogenase | NAD+ + Quinate <-> NADH + 2 H+ + 3-Dehydroquinate | cytosol | 1.1.1.24, 1.1.1.282 | ECW_m1861 | -
Phospho-L-tyrosine phosphatase (periplasmic) | H2O + Phosphotyrosine -> Phosphate + L-Tyrosine | periplasm | - | ECW_m4420 | -
Amidase | H2O + Indole 3 acetamide -> Ammonium + Indole 3 acetate | cytosol | 3.5.1.4 | ECW_m0680 or ECW_m0976 | -

Genes: ECW_m1591, ECW_m1355, ECW_m1356, ECW_m2827, ECW_m2828, ECW_m2518, ECW_m3644, ECW_m1862, ECW_m2829, ECW_m0809, ECW_m1873, ECW_m1354, ECW_m4419, ECW_m1038, ECW_m4069, ECW_m1018, ECW_m1861, ECW_m3549, ECW_m3645, ECW_m0458, ECW_m1352, ECW_m1353, ECW_m4007, ECW_m4420, ECW_m0680, ECW_m0976

Subsystem: Tyrosine, Tryptophan, and Phenylalanine Metabolism